Organism: Saccharomyces cerevisiae S288C
Source: YMDB

Proteins:
Probable 1-acyl-sn-glycerol-3-phosphate acyltransferase (SLC1, YDL052C, P33333); Glycerol-3-phosphate O-acyltransferase 1 (GPT1, YBL011W, P32784); Glycerol-3-phosphate O-acyltransferase 2 (GPT2, YKR067W, P36148); Lysophospholipid acyltransferase (ALE1, YOR175C, Q08548); CDP-diacylglycerol--glycerol-3-phosphate 3-phosphatidyltransferase (PGS1, YCL004W, P25578); Phosphatidate cytidylyltransferase (CDS1, YBR029C, P38221); Cardiolipin synthase (CRD1, YDL142C, Q07560); Lipase 5 (TGL5, YOR081C, Q12043); Lipase 4 (TGL4, YKR089C, P36165); Phosphatidylglycerophosphatase GEP4, mitochondrial (GEP4, YHR100C, P38812); Taz1p (N1NWI7); Cld1p (N1P9W4); Mitochondrial distribution and morphology protein 35 (MDM35, YKL053C-A, O60200); Mitochondrial distribution and morphology protein 10 (MDM10, YAL010C, P18409); Maintenance of mitochondrial morphology protein 1 (MMM1, YLL006W, P41800); Mitochondrial distribution and morphology protein 34 (MDM34, YGL219C, P53083); Phosphatidate cytidylyltransferase, mitochondrial (TAM41, YGR046W, P53230); Protein UPS1, mitochondrial (UPS1, YLR193C, Q05776); Lysophosphatidic acid:oleoyl-CoA acyltransferase 1 (LOA1, YPR139C, Q06508); Mitochondrial distribution and morphology protein 12 (MDM12, YOL009C, Q92328)

Metabolites:
Coenzyme A; Glycerol 3-phosphate; Pyrophosphate; LPA(16:0/0:0); Cytidine triphosphate; Palmityl-CoA; Dihydroxyacetone phosphate; Cytidine monophosphate; NADPH; NADP; hexadec-2-enoyl-CoA; palmitoyl-CoA; hydron; water; phosphate; PA(16:0/16:1(9Z)); CL(12:0/16:1(11Z)/18:1(11Z)/20:1(11Z)); 1-MLCL(0:0/16:0/16:0/16:0); 2-MLCL(16:0/16:0/16:0/0:0); CDP-DG(12:0/16:1(11Z)); CDP-DG(18:1(11Z)/20:1(11Z)); PA(12:0/16:1(11Z)); PGP(16:0/16:0); PG(16:0/16:0); Glycerone phosphate

Reactions of these enzymes among the pathway's metabolites:
1. PA(12:0/16:1(11Z)) + Hydrogen Ion + Cytidine triphosphate => Pyrophosphate + CDP-DG(12:0/16:1(11Z)); enzyme: Phosphatidate cytidylyltransferase (CDS1), Phosphatidate cytidylyltransferase, mitochondrial (TAM41)
2. CDP-DG(12:0/16:1(11Z)) + Glycerol 3-phosphate => PGP(16:0/16:0) + Hydrogen Ion + Cytidine monophosphate; enzyme: CDP-diacylglycerol--glycerol-3-phosphate 3-phosphatidyltransferase (PGS1)
3. PGP(16:0/16:0) + water => phosphate + PG(16:0/16:0); enzyme: Phosphatidylglycerophosphatase GEP4, mitochondrial (GEP4)
4. PG(16:0/16:0) + CDP-DG(18:1(11Z)/20:1(11Z)) => Cytidine monophosphate + Hydrogen Ion + CL(12:0/16:1(11Z)/18:1(11Z)/20:1(11Z)); enzyme: Cardiolipin synthase (CRD1)
5. CL(12:0/16:1(11Z)/18:1(11Z)/20:1(11Z)) => 1-MLCL(0:0/16:0/16:0/16:0); enzyme: Cld1p (N1P9W4)
6. 2-MLCL(16:0/16:0/16:0/0:0) => CL(12:0/16:1(11Z)/18:1(11Z)/20:1(11Z)); enzyme: Taz1p (N1NWI7)

Pathway: Cardiolipin Biosynthesis CL(12:0/16:1(11Z)/18:1(11Z)/20:1(11Z)) (PW007346)